# Cardiolipin Biosynthesis CL(18:1(11Z)/16:1(9Z)/22:5(7Z,10Z,13Z,16Z,19Z)/18:1(9Z)) (SMP0078689, PW079705)

Organism: Bos taurus
Category: Metabolic
Propagated by homology from PW029368

## Description
Cardiolipin (CL) is an important component of the inner mitochondrial membrane where it constitutes about 20% of the total lipid composition. It is essential for the optimal function of numerous enzymes that are involved in mitochondrial energy metabolism. (Wikipedia) Cardiolipin biosynthesis occurs mainly in the mitochondria, but there also exists an alternative synthesis route for CDP-diacylglycerol that takes place in the endoplasmic reticulum. This second route may supplement this pathway. All membrane-localized enzymes are coloured dark green in the image. First, dihydroxyacetone phosphate (or glycerone phosphate) from glycolysis is used by the cytosolic enzyme glycerol-3-phosphate dehydrogenase [NAD(+)] to synthesize sn-glycerol 3-phosphate. Second, the mitochondrial outer membrane enzyme glycerol-3-phosphate acyltransferase esterifies an acyl-group to the sn-1 position of sn-glycerol 3-phosphate to form 1-acyl-sn-glycerol 3-phosphate (lysophosphatidic acid or LPA). Third, the enzyme 1-acyl-sn-glycerol-3-phosphate acyltransferase converts LPA into phosphatidic acid (PA or 1,2-diacyl-sn-glycerol 3-phosphate) by esterifying an acyl-group to the sn-2 position of the glycerol backbone. PA is then transferred to the inner mitochondrial membrane to continue cardiolipin synthesis. Fourth, magnesium-dependent phosphatidate cytidylyltransferase catalyzes the conversion of PA into CDP-diacylglycerol. Fifth, CDP-diacylglycerol--glycerol-3-phosphate 3-phosphatidyltransferase synthesizes phosphatidylglycerophosphate (PGP). Sixth, phosphatidylglycerophosphatase and protein-tyrosine phosphatase dephosphorylates PGP to form phosphatidylglycerol (PG). Last, cardiolipin synthase catalyzes the synthesis of cardiolipin by transferring a phosphatidyl group from a second CDP-diacylglycerol to PG. It requires a divalent metal cation cofactor.

## Reactions
1. NADH + Dihydroxyacetone phosphate + Hydrogen Ion => NAD + Glycerol 3-phosphate; enzyme: Glycerol-3-phosphate dehydrogenase [NAD(+)], cytoplasmic (GPD1)
2. Glycerol 3-phosphate + cis-Vaccenoyl-CoA => Coenzyme A + LPA(18:1(11Z)/0:0); enzyme: Dihydroxyacetone phosphate acyltransferase (GNPAT)
3. Palmitoleyl-CoA + LPA(18:1(11Z)/0:0) => Coenzyme A + PA(18:1(11Z)/16:1(9Z)); enzyme: 1-acyl-sn-glycerol-3-phosphate acyltransferase delta (AGPAT4)
4. Transport: PA(18:1(11Z)/16:1(9Z)) [Mitochondrial Outer Membrane] => PA(18:1(11Z)/16:1(9Z)) [Mitochondrial Inner Membrane]
5. Cytidine triphosphate + PA(18:1(11Z)/16:1(9Z)) => CDP-DG(18:1(11Z)/16:1(9Z)) + Pyrophosphate; enzyme: Phosphatidate cytidylyltransferase 2 (CDS2); EC 2.7.7.41
6. CDP-DG(18:1(11Z)/16:1(9Z)) + Glycerol 3-phosphate => Cytidine monophosphate + PGP(18:1(11Z)/16:1(9Z)); enzyme: CDP-diacylglycerol--glycerol-3-phosphate 3-phosphatidyltransferase, mitochondrial (PGS1); EC 2.7.8.5
7. Water + PGP(18:1(11Z)/16:1(9Z)) => PG(18:1(11Z)/16:1(9Z)) + Phosphate; enzyme: Protein tyrosine phosphatase, mitochondrial 1 (PTPMT1)
8. PG(18:1(11Z)/16:1(9Z)) + CDP-DG(22:5(7Z,10Z,13Z,16Z,19Z)/18:1(9Z)) => Cytidine monophosphate + CL(18:1(11Z)/16:1(9Z)/22:5(7Z,10Z,13Z,16Z,19Z)/18:1(9Z)); enzyme: CRLS1 protein (CRLS1)

## Linked pathways
Glycolysis via Dihydroxyacetone phosphate

## Proteins
Glycerol-3-phosphate dehydrogenase [NAD(+)], cytoplasmic (GPD1, Q5EA88); Phosphatidate cytidylyltransferase 2 (CDS2, A0JNC1); Dihydroxyacetone phosphate acyltransferase (GNPAT, A4IF87); CDP-diacylglycerol--glycerol-3-phosphate 3-phosphatidyltransferase, mitochondrial (PGS1, Q2KJ28); CRLS1 protein (CRLS1, A5PJS7); Protein tyrosine phosphatase, mitochondrial 1 (PTPMT1, Q2NKZ7); 1-acyl-sn-glycerol-3-phosphate acyltransferase delta (AGPAT4, Q5E9R2)

## Metabolites
CDP-DG(18:1(11Z)/16:1(9Z)); CDP-DG(22:5(7Z,10Z,13Z,16Z,19Z)/18:1(9Z)); CL(18:1(11Z)/16:1(9Z)/22:5(7Z,10Z,13Z,16Z,19Z)/18:1(9Z)); Coenzyme A; Cytidine monophosphate; Cytidine triphosphate; Dihydroxyacetone phosphate; Glycerol 3-phosphate; Hydrogen Ion; LPA(18:1(11Z)/0:0); NAD; NADH; PA(18:1(11Z)/16:1(9Z)); PG(18:1(11Z)/16:1(9Z)); PGP(18:1(11Z)/16:1(9Z)); Palmitoleyl-CoA; Phosphate; Pyrophosphate; Water; cis-Vaccenoyl-CoA

## References
PMID 22409430